KBase model GCF_000144605.1: Galactose metabolism
Organism: Brevundimonas subvibrioides ATCC 15264
3 reactions and 4 genes.
The model file names no subsystems; reactions are grouped by the subsystem or pathway that their identifiers have in BiGG, VMH, KEGG or MetaCyc, so a group may be only a fragment of its pathway.

1. UDPglucose 4-epimerase (rxn00214_c0), EC 5.1.3.2
   UDP-glucose <=> UDP-galactose  (cytosol)
   Genes: BRESU_RS16300 and BRESU_RS16365

2. ATP:2-dehydro-3-deoxy-galactonokinase (rxn02429_c0), EC 2.7.1.178, 2.7.1.58
   ATP + 2-Dehydro-3-deoxy-D-galactonate <=> ADP + H+ + 2-Dehydro-3-deoxy-D-galactonate 6-phosphate  (cytosol)
   Genes: BRESU_RS10340

3. 2-dehydro-3-deoxy-D-galactonate-6-phosphate D-glyceraldehyde-3-phosphate-lyase (pyruvate-forming) (rxn00783_c0), EC 4.1.2.21, 4.1.2.55
   2-Dehydro-3-deoxy-D-galactonate 6-phosphate <=> Pyruvate + Glyceraldehyde3-phosphate  (cytosol)
   Genes: BRESU_RS10335

Genes: BRESU_RS16300, BRESU_RS16365, BRESU_RS10340, BRESU_RS10335